One subsystem of Path2Models BMID000000141660, a genome-scale metabolic model of Staphylococcus aureus (strain COL): 12 reactions and 18 genes.
The model assigns no subsystems; reactions are grouped by the KEGG pathway of their KEGG reaction, so a group may be only a fragment of its pathway. Arrows are two-way because the pipeline did not curate directions.

1. Acetyl-CoA:acetyl-CoA C-acetyltransferase, EC 2.3.1.16, 2.3.1.9
   CoA + acetoacetyl-CoA(4-) ⇌ 2 acetyl-CoA(4-)  (intracellular)
   Genes: SACOL0426 or SACOL0622

2. Acetyl-CoA:carbon-dioxide ligase (ADP-forming), EC 6.4.1.2
   H(+) + malonyl-CoA(5-) + ADP + phosphate ⇌ acetyl-CoA(4-) + ATP + bicarbonate  (intracellular)
   Genes: SACOL1571 or SACOL1572 or SACOL1661 or SACOL1662 or SACOL1747 or SACOL1748

3. beta-alanine:2-oxoglutarate aminotransferase, EC 2.6.1.19, 2.6.1.55
   3-oxopropanoate + L-glutamate ⇌ beta-alanine zwitterion + 2-oxoglutarate  (intracellular)
   Genes: SACOL2620

4. L-Alanine:3-oxopropanoate aminotransferase, EC 2.6.1.18
   3-oxopropanoate + L-alanine zwitterion ⇌ beta-alanine zwitterion + pyruvate  (intracellular)
   Genes: SACOL2620

5. ATP:propanoate adenylyltransferase, EC 2.8.3.1, 6.2.1.1, 6.2.1.17
   H(+) + ATP + propionate ⇌ diphosphate(3-) + propanoyl-AMP(1-)  (intracellular)
   Genes: SACOL1783 or SACOL2624

6. Propionyladenylate:CoA propionyltransferase, EC 6.2.1.1, 6.2.1.17
   H(+) + AMP + propionyl-CoA(4-) ⇌ CoA + propanoyl-AMP(1-)  (intracellular)
   Genes: SACOL1783 or SACOL2624

7. ATP:propanoate phosphotransferase, EC 2.7.2.1, 2.7.2.15
   ATP + propionate ⇌ propanoyl phosphate + ADP  (intracellular)
   Genes: SACOL1760

8. propanoyl-CoA:phosphate propanoyltransferase, EC 2.3.1.8, 2.3.1.n10
   CoA + propanoyl phosphate ⇌ propionyl-CoA(4-) + phosphate  (intracellular)
   Genes: SACOL0634

9. propanoyl-CoA:formate C-propanoyltransferase, EC 2.3.1.54
   formate + propionyl-CoA(4-) ⇌ CoA + 2-oxobutanoate  (intracellular)
   Genes: SACOL0204

10. 2-Hydroxybutyrate:NAD+ oxidoreductase, EC 1.1.1.27
   H(+) + NADH(2-) + 2-oxobutanoate ⇌ 2-hydroxybutyrate + NAD(+)  (intracellular)
   Genes: SACOL0222 or SACOL2618

11. Succinate:CoA ligase (ADP-forming), EC 6.2.1.4, 6.2.1.5
   ADP + phosphate + succinyl-CoA(5-) ⇌ CoA + succinate(2-) + ATP  (intracellular)
   Genes: SACOL1262 or SACOL1263

12. Succinate:CoA ligase (GDP-forming), EC 6.2.1.4
   H(+) + CoA + succinate(2-) + GTP ⇌ GDP(2-) + phosphate + succinyl-CoA(5-)  (intracellular)
   Genes: SACOL1262 or SACOL1263

Subsystem: Propanoate metabolism